AGORA2 Escherichia coli TW10598: Tryptophan metabolism
Organism: Escherichia coli TW10598
11 reactions and 13 genes.

1. Acetyl Coenzyme A C-Acetyltransferase (ACACT1r), EC 2.3.1.9
   2 Acetyl-CoA <=> Acetoacetyl-CoA + Coenzyme A  (cytosol)
   Genes: (TW10598_RS15260 or TW10598_RS24015 or TW10598_RS14655) or (TW10598_RS14655 or TW10598_RS24015 or TW10598_RS15260 or TW10598_RS18065)

2. anthranilate synthase (ANS), EC 4.1.3.27
   chorismate + L-glutamine => anthranilate + L-glutamate + proton + Pyruvate  (cytosol)
   Genes: 913091.3.707_2_5.peg or 913091.3.708_1.peg

3. anthranilate phosphoribosyltransferase (ANPRT), EC 2.4.2.18
   anthranilate + 5-Phospho-alpha-D-ribose 1-diphosphate => Diphosphate + N-(5-Phospho-D-ribosyl)anthranilate  (cytosol)
   Genes: 913091.3.707_2_5.peg

4. phosphoribosylanthranilate isomerase (PRAI), EC 5.3.1.24
   N-(5-Phospho-D-ribosyl)anthranilate <=> 1-(2-Carboxyphenylamino)-1-deoxy-D-ribulose 5-phosphate  (cytosol)
   Genes: 913091.3.706_9_6.peg

5. indole-3-glycerol-phosphate synthase (IGPS), EC 4.1.1.48
   1-(2-Carboxyphenylamino)-1-deoxy-D-ribulose 5-phosphate + proton => C-(3-Indolyl)-glycerol 3-phosphate + Carbon dioxide + Water  (cytosol)
   Genes: 913091.3.706_9_6.peg

6. tryptophan synthase (indoleglycerol phosphate) (TRPS1), EC 4.2.1.20
   C-(3-Indolyl)-glycerol 3-phosphate + L-serine => Glyceraldehyde 3-phosphate + Water + L-tryptophan  (cytosol)
   Genes: 913091.3.704_10.peg or 913091.3.705_11.peg

7. (1S,2R)-1-C-(indol-3-yl)glycerol 3-phosphate (TRPS3r), EC 4.2.1.20
   C-(3-Indolyl)-glycerol 3-phosphate <=> Glyceraldehyde 3-phosphate + Indole  (cytosol)
   Genes: TW10598_RS09245 and TW10598_RS09240

8. tryptophan synthase (indole) (TRPS2), EC 4.2.1.122, 4.2.1.20
   Indole + L-serine => Water + L-tryptophan  (cytosol)
   Genes: TW10598_RS09240 and TW10598_RS09245

9. Tryptophan 2-monooxygenase (L_TRPCOO), EC 1.13.12.3
   O2 + L-tryptophan => Carbon dioxide + Water + Indole-3-acetamide  (cytosol)

10. Tryptophanase (L-tryptophan) irreversible (TRPAS2i)
   Water + L-tryptophan => Indole + Ammonium + Pyruvate  (cytosol)

11. anthranilate synthase 2 (ANS2), EC 4.1.3.27
   chorismate + Ammonium => anthranilate + Water + proton + Pyruvate  (cytosol)
   Genes: TW10598_RS09260 and TW10598_RS09255